Pentose phosphate pathway in Lactobacillus intestinalis DSM 6629
Subsystem of Lactobacillus intestinalis DSM 6629 (Tjmoutinho/Lactobacillus), a genome-scale metabolic model of Lactobacillus intestinalis DSM 6629. It holds 12 reactions and 14 genes.
The model file names no subsystems; reactions are grouped by the subsystem or pathway that their identifiers have in BiGG, VMH, KEGG or MetaCyc, so a group may be only a fragment of its pathway.

reaction | equation | compartment | EC | gene rule | PMID
rxn00772_c: ATP:D-ribose 5-phosphotransferase | ATP + D-Ribose ⇌ ADP + H+ + ribose-5-phosphate | cytosol | 2.7.1.15 | 1423761_._3_._peg_._1762 or 1423761_._3_._peg_._972 | -
rxn00770_c: ATP:D-ribose-5-phosphate diphosphotransferase | ATP + ribose-5-phosphate ⇌ AMP + H+ + PRPP | cytosol | 2.7.6.1 | 1423761_._3_._peg_._201 or 1423761_._3_._peg_._377 | -
rxn00778_c: D-Ribose 1,5-phosphomutase | Ribose 1-phosphate ⇌ ribose-5-phosphate | cytosol | 5.4.2.2, 5.4.2.7 | 1423761_._3_._peg_._928 | -
rxn01123_c: ATP:2-dehydro-3-deoxy-D-gluconate 6-phosphotransferase | ATP + 2-keto-3-deoxygluconate ⇌ ADP + H+ + 2-Keto-3-deoxy-6-phosphogluconate | cytosol | 2.7.1.178, 2.7.1.45 | 1423761_._3_._peg_._1247 | -
rxn03884_c: 2-dehydro-3-deoxy-D-gluconate-6-phosphate D-glyceraldehyde-3-phosphate-lyase | 2-Keto-3-deoxy-6-phosphogluconate ⇌ Pyruvate + Glyceraldehyde3-phosphate | cytosol | 4.1.2.-, 4.1.2.14 | 1423761_._3_._peg_._813 and 1423761_._3_._peg_._813 | -
rxn01987_c: Deoxyribokinase | ADP + H+ + deoxyribose-5-phosphate ⇌ ATP + Thyminose | cytosol | 2.7.1.15 | 1423761_._3_._peg_._1762 or 1423761_._3_._peg_._972 | -
rxn01275_c: ATP:D-Gluconate 6-phosphotransferase | ATP + GLCN ⇌ ADP + H+ + 6-Phospho-D-gluconate | cytosol | 2.7.1.12 | 1423761_._3_._peg_._1487 or 1423761_._3_._peg_._1487 | -
rxn01115_c: 6-Phospho-D-gluconate:NADP+ 2-oxidoreductase (decarboxylating) | NADP + 6-Phospho-D-gluconate → NADPH + CO2 + D-Ribulose5-phosphate | cytosol | 1.1.1.351, 1.1.1.44 | 1423761_._3_._peg_._1329 | -
rxn01116_c: D-Ribulose-5-phosphate 3-epimerase | D-Ribulose5-phosphate ⇌ D-Xylulose5-phosphate | cytosol | 5.1.3.1 | 1423761_._3_._peg_._998 or 1423761_._3_._peg_._570 | -
rxn01187_c: D-Xylulose 5-phosphate D-glyceraldehyde-3-phosphate-lyase (adding phosphate; acetyl-phosphate-forming) | Phosphate + D-Xylulose5-phosphate → H2O + Glyceraldehyde3-phosphate + Acetylphosphate | cytosol | 4.1.2.22, 4.1.2.9 | 1423761_._3_._peg_._1768 | -
rxn01975_c: beta-D-Glucose-6-phosphate:NADP+ 1-oxoreductase | NADP + beta-D-Glucose 6-phosphate ⇌ NADPH + H+ + 6-phospho-D-glucono-1-5-lactone | cytosol | 1.1.1.49 | 1423761_._3_._peg_._1127 | -
rxn01476_c: 6-Phospho-D-glucono-1,5-lactone lactonohydrolase | H2O + 6-phospho-D-glucono-1-5-lactone → H+ + 6-Phospho-D-gluconate | cytosol | 3.1.1.31 | 1423761_._3_._peg_._1750 | -